1156433.12 (emmamglass/ProbioticsAndWomensHealth): Pyrimidine metabolism
Organism: Streptococcus ilei
56 reactions and 48 genes.
The model file names no subsystems; reactions are grouped by the subsystem or pathway that their identifiers have in BiGG, VMH, KEGG or MetaCyc, so a group may be only a fragment of its pathway.
Gene identifiers with a prefix, such as ski:D7D50_06130, appear to be sequence matches in KEGG and can belong to other species.

1. 5'-Nucleotidase (Dcmp) (rxn29952_c), EC 3.1.3.-, 3.1.3.5
   dCMP + H2O => Deoxycytidine + Phosphate  (cytosol)
   Genes: ski:D7D50_06130 or bana:BARAN1_0251 or scf:Spaf_1712

2. Deoxycytidine aminohydrolase (rxn01800_c), EC 3.5.4.14, 3.5.4.5
   H2O + H+ + Deoxycytidine <=> NH3 + Deoxyuridine  (cytosol)
   Genes: sip:N597_01775 or sagp:V193_04415 or sig:N596_03860

3. deoxyuridine:orthophosphate 2-deoxy-D-ribosyltransferase (rxn01799_c), EC 2.4.2.1, 2.4.2.23, 2.4.2.3
   Phosphate + Deoxyuridine <=> Uracil + deoxyribose-1-phosphate  (cytosol)
   Genes: sig:N596_03870 or spoa:EQM13_03920 or sip:N597_03715 or sip:N597_03725 or glo:Glov_2578

4. Uridine:Phosphate Alpha-D-Ribosyltransferase (rxn01366_c), EC 2.4.2.2, 2.4.2.3
   Phosphate + Uridine <=> Ribose 1-phosphate + Uracil  (cytosol)
   Genes: sig:N596_03870 or spoa:EQM13_03920 or glo:Glov_2578

5. UMP diphosphorylase (rxn29942_c), EC 2.4.2.9
   Uracil + PRPP => PPi + H+ + UMP  (cytosol)
   Genes: sig:N596_02865 or sip:N597_06655

6. Rxnqt-4150 (rxn31059_c), EC 3.1.3.5
   UMP + H2O => Uridine + Phosphate  (cytosol)
   Genes: ski:D7D50_06130 or bana:BARAN1_0251 or scf:Spaf_1712

7. Cytidine Deaminase (rxn33463_c), EC 3.5.4.5
   H2O + H+ + Cytidine <=> NH3 + Uridine  (cytosol)
   Genes: sip:N597_01775 or sagp:V193_04415 or sig:N596_03860

8. ITP:uridine 5'-phosphotransferase (rxn00715_c), EC 2.7.1.48
   ITP + Uridine <=> H+ + IDP + UMP  (cytosol)
   Genes: sip:N597_03150

9. ITP:cytidine 5'-phosphotransferase (rxn00707_c), EC 2.7.1.48
   ITP + Cytidine <=> CMP + H+ + IDP  (cytosol)
   Genes: sip:N597_03150

10. Ump Kinase (rxn32095_c), EC 2.7.4.14, 2.7.4.22, 2.7.4.4
   ATP + H+ + UMP <=> ADP + UDP  (cytosol)
   Genes: sig:N596_03700 or sig:N596_04650

11. dUTP:uridine 5'-phosphotransferase (rxn01679_c), EC 2.7.1.48
   Uridine + dUTP <=> H+ + UMP + dUDP  (cytosol)
   Genes: sip:N597_03150

12. dGTP:uridine 5'-phosphotransferase (rxn01370_c), EC 2.7.1.48
   dGTP + Uridine <=> H+ + UMP + dGDP  (cytosol)
   Genes: sip:N597_03150

13. GTP:uridine 5'-phosphotransferase (rxn38833_c), EC 2.7.1.48
   GTP + Uridine <=> GDP + H+ + UMP  (cytosol)
   Genes: sip:N597_03150

14. UTP:uridine 5'-phosphotransferase (rxn00712_c), EC 2.7.1.48
   UTP + Uridine <=> UDP + H+ + UMP  (cytosol)
   Genes: sip:N597_03150

15. dCTP:uridine 5'-phosphotransferase (rxn01674_c), EC 2.7.1.48
   Uridine + dCTP <=> H+ + UMP + dCDP  (cytosol)
   Genes: sip:N597_03150

16. dTTP:uridine 5'-phosphotransferase (rxn01516_c), EC 2.7.1.48
   Uridine + TTP <=> H+ + UMP + dTDP  (cytosol)
   Genes: sip:N597_03150

17. ATP:uridine 5'-phosphotransferase (rxn38831_c), EC 2.7.1.48
   ATP + Uridine <=> ADP + H+ + UMP  (cytosol)
   Genes: sip:N597_03150

18. dATP:uridine 5'-phosphotransferase (rxn01129_c), EC 2.7.1.48
   dATP + Uridine <=> H+ + UMP + dADP  (cytosol)
   Genes: sip:N597_03150

19. dATP:cytidine 5'-phosphotransferase (rxn01128_c), EC 2.7.1.48
   dATP + Cytidine <=> CMP + H+ + dADP  (cytosol)
   Genes: sip:N597_03150

20. Thymidylate Kinase (rxn33672_c), EC 2.7.4.12, 2.7.4.13, 2.7.4.9
   dTMP + ATP + H+ <=> dTDP + ADP  (cytosol)
   Genes: mmar:MODMU_0688 or sig:N596_04750 or plan:A1s21148_00165

21. dTTP:cytidine 5'-phosphotransferase (rxn01515_c), EC 2.7.1.48
   TTP + Cytidine <=> CMP + H+ + dTDP  (cytosol)
   Genes: sip:N597_03150

22. 2'-Deoxycytidine diphosphate:oxidized-thioredoxin 2'-oxidoreductase (rxn30430_c), EC 1.17.4.1
   CDP + trdrd <=> dCDP + H2O + trdox  (cytosol)
   Genes: stra:ATM98_01090 or sig:N596_01025 or abi:Aboo_1160 or beba:BWI17_10980 or jpo:G7058_09485

23. Cytidylate Kinase (rxn28376_c), EC 2.7.4.14, 2.7.4.25
   ATP + H+ + dCMP <=> ADP + dCDP  (cytosol)
   Genes: sig:N596_03700

24. dCTP:cytidine 5'-phosphotransferase (rxn01705_c), EC 2.7.1.48
   dCTP + Cytidine <=> CMP + H+ + dCDP  (cytosol)
   Genes: sip:N597_03150

25. Thioredoxin Reductase (Nadph) (rxn32758_c), EC 1.6.4.5, 1.8.1.9
   trdox + NADPH + H+ <=> trdrd + NADP  (cytosol)
   Genes: pdq:CL55_00015450 or mhad:B586_16720 or ran:Riean_0106 or sig:N596_09570 or rha:RHA1_ro08878

26. 2'-Deoxyuridine 5'-diphosphate:oxidized-thioredoxin (rxn30431_c), EC 1.17.4.1
   UDP + trdrd <=> H2O + dUDP + trdox  (cytosol)
   Genes: stra:ATM98_01090 or sig:N596_01025 or abi:Aboo_1160 or beba:BWI17_10980 or jpo:G7058_09485

27. ATP:dUMP phosphotransferase (rxn30447_c), EC 2.7.4.4, 2.7.4.9
   ATP + dUMP + H+ <=> ADP + dUDP  (cytosol)
   Genes: mmar:MODMU_0688 or sig:N596_04750 or plan:A1s21148_00165

28. dUTP:cytidine 5'-phosphotransferase (rxn01706_c), EC 2.7.1.48
   dUTP + Cytidine <=> CMP + H+ + dUDP  (cytosol)
   Genes: sip:N597_03150

29. dGTP:cytidine 5'-phosphotransferase (rxn01510_c), EC 2.7.1.48
   dGTP + Cytidine <=> CMP + H+ + dGDP  (cytosol)
   Genes: sip:N597_03150

30. Cytidine:orthophosphate alpha-D-ribosyltransferase (rxn01648_c), EC 2.4.2.2
   Cytosine + Ribose 1-phosphate => Phosphate + Cytidine  (cytosol)
   Genes: sig:N596_03870

31. UTP:cytidine 5'-phosphotransferase (rxn00368_c), EC 2.7.1.48
   UTP + Cytidine <=> UDP + CMP + H+  (cytosol)
   Genes: sip:N597_03150

32. ATP:cytidine 5'-phosphotransferase (rxn00365_c), EC 2.7.1.-, 2.7.1.213, 2.7.1.48
   ATP + Cytidine <=> ADP + CMP + H+  (cytosol)
   Genes: sip:N597_03150

33. GTP:cytidine 5'-phosphotransferase (rxn00369_c), EC 2.7.1.-, 2.7.1.48
   GTP + Cytidine <=> GDP + CMP + H+  (cytosol)
   Genes: sip:N597_03150

34. Thymidine:Phosphate Deoxy-Alpha-D-Ribosyltransferase (rxn01146_c), EC 2.4.2.2, 2.4.2.4
   Phosphate + Thymidine <=> deoxyribose-1-phosphate + Thymine  (cytosol)
   Genes: sig:N596_03870

35. ATP:deoxyuridine 5'-phosphotransferase (rxn01518_c), EC 2.7.1.21
   ATP + Deoxyuridine <=> ADP + H+ + dUMP  (cytosol)
   Genes: sip:N597_04330

36. 5'-Nucleotidase (Dump) (rxn29956_c), EC 3.1.3.5
   H2O + dUMP => Deoxyuridine + Phosphate  (cytosol)
   Genes: ski:D7D50_06130 or bana:BARAN1_0251 or scf:Spaf_1712

37. 5,10-Methylenetetrahydrofolate:dUMP C-methyltransferase (rxn32556_c), EC 2.1.1.45
   5-10-Methylenetetrahydrofolate + dUMP => Dihydrofolate + dTMP  (cytosol)
   Genes: ski:D7D50_07690

38. 5'-nucleotidase (dTMP) (rxn29955_c), EC 3.1.3.35, 3.1.3.5
   H2O + dTMP => Thymidine + Phosphate  (cytosol)
   Genes: ski:D7D50_06130 or bana:BARAN1_0251 or scf:Spaf_1712

39. ATP:thymidine 5'-phosphotransferase (rxn01143_c), EC 2.7.1.21
   Thymidine + ATP <=> dTMP + ADP + H+  (cytosol)
   Genes: sip:N597_04330

40. Dcmp Aminohydrolase (rxn31917_c), EC 3.5.4.12
   H2O + H+ + dCMP <=> NH3 + dUMP  (cytosol)
   Genes: stra:ATM98_03345

41. 2',3'-Cyclic UMP 3'-nucleotidohydrolase (rxn19341_c), EC 3.1.4.16
   2',3'-Cyclic UMP + H2O <=> 3'-UMP + H+  (cytosol)
   Genes: ski:D7D50_06130 or sip:N597_00530

42. 3'-nucleotidase (3'-UMP) (rxn17767_c), EC 3.1.3.6
   H2O + 3'-UMP => Phosphate + Uridine  (cytosol)
   Genes: ski:D7D50_06130 or sip:N597_00530

43. Cytidine-5'-Monophosphate Phosphohydrolase (rxn32982_c), EC 3.1.3.5, 3.1.3.91
   CMP + H2O => Cytidine + Phosphate  (cytosol)
   Genes: ski:D7D50_06130 or bana:BARAN1_0251 or scf:Spaf_1712

44. 2',3'-Cyclic CMP 3'-nucleotidohydrolase (rxn19340_c), EC 3.1.4.16
   2',3'-Cyclic CMP + H2O <=> 3'-CMP + H+  (cytosol)
   Genes: ski:D7D50_06130 or sip:N597_00530

45. 3'-nucleotidase (3'-cMP) (rxn17766_c), EC 3.1.3.6
   H2O + 3'-CMP => Phosphate + Cytidine  (cytosol)
   Genes: ski:D7D50_06130 or sip:N597_00530

46. Cytidylate Kinase (rxn27766_c), EC 2.7.4.14, 2.7.4.25
   ATP + CMP + H+ <=> ADP + CDP  (cytosol)
   Genes: sig:N596_03700

47. CARBPSYN-RXN (rxn38060_c), EC 6.3.5.5
   H2CO3 + H2O + 2 ATP + L-Glutamine => 2 ADP + Phosphate + L-Glutamate + 2 H+ + Carbamoylphosphate  (cytosol)
   Genes: sip:N597_04650 or haxi:HAALTHF_04080n or ski:D7D50_07540

48. ASPCARBTRANS-RXN (rxn35448_c), EC 2.1.3.2
   L-Aspartate + Carbamoylphosphate => Phosphate + H+ + N-Carbamoyl-L-aspartate  (cytosol)
   Genes: sip:N597_04660

49. Dihydroorotase (rxn35449_c), EC 3.5.2.3
   N-Carbamoyl-L-aspartate + H+ <=> S-Dihydroorotate + H2O  (cytosol)
   Genes: ski:D7D50_08365

50. (S)-Dihydroorotate:Nad+ Oxidoreductase (rxn01361_c), EC 1.3.1.14, 1.3.3.2
   NAD + S-Dihydroorotate <=> Orotate + NADH + H+  (cytosol)
   Genes: cow:Calow_1168 or ski:D7D50_08400

51. OPRT (rxn38243_c), EC 2.4.2.10
   PPi + H+ + Orotidylic acid <=> PRPP + Orotate  (cytosol)
   Genes: sig:N596_02060

52. Dihydroorotate Dehydrogenase (Ambiguous) (rxn38082_c), EC 1.3.3.1, 1.3.98.1
   O2 + S-Dihydroorotate => H2O2 + Orotate  (cytosol)
   Genes: ski:D7D50_04920

53. Dutp Pyrophosphatase (rxn32257_c), EC 3.6.1.19, 3.6.1.23
   dUTP + H2O => PPi + 2 H+ + dUMP  (cytosol)
   Genes: sig:N596_06470 or ntr:B0W44_04475 or sig:N596_04985

54. P1,P4-Bis(5'-Uridyl)-Tetraphosphate Uridylohydrolase (rxn00714_c), EC 3.6.1.17
   UppppU + H2O => UTP + H+ + UMP  (cytosol)
   Genes: pog:Pogu_2686

55. 3-Hydroxypropionate:Nadp+ Oxidoreductase (rxn16149_c), EC 1.1.1.-, 1.1.1.298
   Hydracrylic acid + NADP <=> 3-Oxopropanoate + NADPH + H+  (cytosol)
   Genes: ski:D7D50_05470

56. ODCase (rxn38244_c), EC 4.1.1.23
   Orotidylic acid + H+ => CO2 + UMP  (cytosol)
   Genes: sig:N596_02055

Genes: mmar:MODMU_0688, sig:N596_04750, plan:A1s21148_00165, ski:D7D50_08365, pdq:CL55_00015450, mhad:B586_16720, ran:Riean_0106, sig:N596_09570, rha:RHA1_ro08878, ski:D7D50_06130, bana:BARAN1_0251, scf:Spaf_1712, sip:N597_00530, sig:N596_03870, spoa:EQM13_03920, sip:N597_03715, sip:N597_03725, glo:Glov_2578, stra:ATM98_01090, sig:N596_01025, abi:Aboo_1160, beba:BWI17_10980, jpo:G7058_09485, sip:N597_01775, sagp:V193_04415, sig:N596_03860, ski:D7D50_07690, sip:N597_04330, sig:N596_03700, sig:N596_04650, sip:N597_04650, haxi:HAALTHF_04080n, ski:D7D50_07540, sig:N596_06470, ntr:B0W44_04475, sig:N596_04985, cow:Calow_1168, ski:D7D50_08400, pog:Pogu_2686, sig:N596_02865, sip:N597_06655, sip:N597_04660, ski:D7D50_05470, ski:D7D50_04920, stra:ATM98_03345, sig:N596_02055, sig:N596_02060, sip:N597_03150